One subsystem of 364 (emmaatlls/git_repository_emma), a genome-scale metabolic model of an organism or community that the file does not name: 7 reactions and 5 genes.
The model file names no subsystems; reactions are grouped by the subsystem or pathway that their identifiers have in BiGG, VMH, KEGG or MetaCyc, so a group may be only a fragment of its pathway.

1. A6PAG
   ATP + D-Galactose -> ADP + D-Galactose 6-phosphate + H+  (cytosol)

2. CD6P
   CTP + D-Fructose 6-phosphate -> CDP + D-Fructose 1,6-bisphosphate + H+  (cytosol)
   Genes: POLKBP_02723

3. D Fructose 1 phosphate D glyceraldehyde 3 phosphate lyase, EC 4.1.2.13
   D-Fructose 1-phosphate <-> Dihydroxyacetone phosphate + D-Glyceraldehyde  (cytosol)
   Genes: POLKBP_02645

4. ID6P
   D-Fructose 6-phosphate + ITP -> D-Fructose 1,6-bisphosphate + H+ + IDP  (cytosol)
   Genes: POLKBP_02723

5. Mannose 1 phosphate guanylyltransferase, EC 2.7.7.13
   GTP + H+ + D-Mannose 1-phosphate -> GDP-D-mannose + Diphosphate  (cytosol)
   Genes: POLKBP_00208 or POLKBP_00637

6. D sorbitol dehydrogenase  D fructose producing, EC 1.1.1.14, 1.1.1.15
   NAD+ + D-Sorbitol -> D-Fructose + H+ + NADH  (cytosol)
   Genes: POLKBP_00388

7. UTP:D-fructose-6-phosphate 1-phosphotransferase EC:2.7.1.11
   D-Fructose 6-phosphate + UTP -> D-Fructose 1,6-bisphosphate + H+ + UDP  (cytosol)
   Genes: POLKBP_02723

Genes: POLKBP_02723, POLKBP_02645, POLKBP_00208, POLKBP_00637, POLKBP_00388

Subsystem: Fructose and mannose metabolism